One subsystem of ecModel_batch (SysBioChalmers/EnzymeConstrained_humanModels), a genome-scale metabolic model of Homo sapiens: 781 reactions and 29 genes (part 3 of 4).

- 2.0276e-07 prot_Q9H4Y5 [extracellular] + pmet_HMR_2096 [mitochondria] → 4-hydroxy-17beta-estradiol-2-S-glutathione [mitochondria]. (No2), encoded by GSTO2.
- 2.0276e-07 prot_P09211 [extracellular] + pmet_HMR_2096 [mitochondria] → 4-hydroxy-17beta-estradiol-2-S-glutathione [mitochondria]. (No3), encoded by GSTP1.
- 2.0276e-07 prot_Q99735 [extracellular] + pmet_HMR_2096 [mitochondria] → 4-hydroxy-17beta-estradiol-2-S-glutathione [mitochondria]. (No4), encoded by MGST2.
- 2.0276e-07 prot_O43708 [extracellular] + pmet_HMR_2096 [mitochondria] → 4-hydroxy-17beta-estradiol-2-S-glutathione [mitochondria]. (No5), encoded by GSTZ1.
- 2.0276e-07 prot_P09488 [extracellular] + pmet_HMR_2096 [mitochondria] → 4-hydroxy-17beta-estradiol-2-S-glutathione [mitochondria]. (No6), encoded by GSTM1.
- 2.0276e-07 prot_O14880 [extracellular] + pmet_HMR_2096 [mitochondria] → 4-hydroxy-17beta-estradiol-2-S-glutathione [mitochondria]. (No7), encoded by MGST3.
- 2.0276e-07 prot_P78417 [extracellular] + pmet_HMR_2096 [mitochondria] → 4-hydroxy-17beta-estradiol-2-S-glutathione [mitochondria]. (No8), encoded by GSTO1.
- 2.0276e-07 prot_Q03013 [extracellular] + pmet_HMR_2096 [mitochondria] → 4-hydroxy-17beta-estradiol-2-S-glutathione [mitochondria]. (No9), encoded by GSTM4.
- 2.0276e-07 prot_O15217 [extracellular] + pmet_HMR_2096 [mitochondria] → 4-hydroxy-17beta-estradiol-2-S-glutathione [mitochondria]. (No10), encoded by GSTA4.
- 2.0276e-07 prot_Q9Y2Q3 [extracellular] + pmet_HMR_2096 [mitochondria] → 4-hydroxy-17beta-estradiol-2-S-glutathione [mitochondria]. (No11), encoded by GSTK1.
- 2.0276e-07 prot_P28161 [extracellular] + pmet_HMR_2096 [mitochondria] → 4-hydroxy-17beta-estradiol-2-S-glutathione [mitochondria]. (No12), encoded by GSTM2.
- 2.8935e-08 prot_Q9H4Y5 [extracellular] + pmet_HMR_2073 [mitochondria] → estrone-2,3-quinone [mitochondria] + GSH [mitochondria]. (No2), encoded by GSTO2.
- 2.8935e-08 prot_P09211 [extracellular] + pmet_HMR_2073 [mitochondria] → estrone-2,3-quinone [mitochondria] + GSH [mitochondria]. (No3), encoded by GSTP1.
- 2.8935e-08 prot_Q99735 [extracellular] + pmet_HMR_2073 [mitochondria] → estrone-2,3-quinone [mitochondria] + GSH [mitochondria]. (No4), encoded by MGST2.
- 2.8935e-08 prot_O43708 [extracellular] + pmet_HMR_2073 [mitochondria] → estrone-2,3-quinone [mitochondria] + GSH [mitochondria]. (No5), encoded by GSTZ1.
- 2.8935e-08 prot_P09488 [extracellular] + pmet_HMR_2073 [mitochondria] → estrone-2,3-quinone [mitochondria] + GSH [mitochondria]. (No6), encoded by GSTM1.
- 2.8935e-08 prot_O14880 [extracellular] + pmet_HMR_2073 [mitochondria] → estrone-2,3-quinone [mitochondria] + GSH [mitochondria]. (No7), encoded by MGST3.
- 2.8935e-08 prot_P78417 [extracellular] + pmet_HMR_2073 [mitochondria] → estrone-2,3-quinone [mitochondria] + GSH [mitochondria]. (No8), encoded by GSTO1.
- 2.8935e-08 prot_Q03013 [extracellular] + pmet_HMR_2073 [mitochondria] → estrone-2,3-quinone [mitochondria] + GSH [mitochondria]. (No9), encoded by GSTM4.
- 2.8935e-08 prot_O15217 [extracellular] + pmet_HMR_2073 [mitochondria] → estrone-2,3-quinone [mitochondria] + GSH [mitochondria]. (No10), encoded by GSTA4.
- 2.8935e-08 prot_Q9Y2Q3 [extracellular] + pmet_HMR_2073 [mitochondria] → estrone-2,3-quinone [mitochondria] + GSH [mitochondria]. (No11), encoded by GSTK1.
- 2.8935e-08 prot_P28161 [extracellular] + pmet_HMR_2073 [mitochondria] → estrone-2,3-quinone [mitochondria] + GSH [mitochondria]. (No12), encoded by GSTM2.
- 2.0276e-07 prot_Q9H4Y5 [extracellular] + pmet_HMR_2073_REV [mitochondria] → 2-hydroxyestrone-4-S-glutathione [mitochondria]. (reversible) (No2), encoded by GSTO2.
- 2.0276e-07 prot_P09211 [extracellular] + pmet_HMR_2073_REV [mitochondria] → 2-hydroxyestrone-4-S-glutathione [mitochondria]. (reversible) (No3), encoded by GSTP1.
- 2.0276e-07 prot_Q99735 [extracellular] + pmet_HMR_2073_REV [mitochondria] → 2-hydroxyestrone-4-S-glutathione [mitochondria]. (reversible) (No4), encoded by MGST2.
- 2.0276e-07 prot_O43708 [extracellular] + pmet_HMR_2073_REV [mitochondria] → 2-hydroxyestrone-4-S-glutathione [mitochondria]. (reversible) (No5), encoded by GSTZ1.
- 2.0276e-07 prot_P09488 [extracellular] + pmet_HMR_2073_REV [mitochondria] → 2-hydroxyestrone-4-S-glutathione [mitochondria]. (reversible) (No6), encoded by GSTM1.
- 2.0276e-07 prot_O14880 [extracellular] + pmet_HMR_2073_REV [mitochondria] → 2-hydroxyestrone-4-S-glutathione [mitochondria]. (reversible) (No7), encoded by MGST3.
- 2.0276e-07 prot_P78417 [extracellular] + pmet_HMR_2073_REV [mitochondria] → 2-hydroxyestrone-4-S-glutathione [mitochondria]. (reversible) (No8), encoded by GSTO1.
- 2.0276e-07 prot_Q03013 [extracellular] + pmet_HMR_2073_REV [mitochondria] → 2-hydroxyestrone-4-S-glutathione [mitochondria]. (reversible) (No9), encoded by GSTM4.
- 2.0276e-07 prot_O15217 [extracellular] + pmet_HMR_2073_REV [mitochondria] → 2-hydroxyestrone-4-S-glutathione [mitochondria]. (reversible) (No10), encoded by GSTA4.
- 2.0276e-07 prot_Q9Y2Q3 [extracellular] + pmet_HMR_2073_REV [mitochondria] → 2-hydroxyestrone-4-S-glutathione [mitochondria]. (reversible) (No11), encoded by GSTK1.
- 2.0276e-07 prot_P28161 [extracellular] + pmet_HMR_2073_REV [mitochondria] → 2-hydroxyestrone-4-S-glutathione [mitochondria]. (reversible) (No12), encoded by GSTM2.
- 2.8935e-08 prot_Q9H4Y5 [extracellular] + pmet_HMR_2069 [mitochondria] → estrone-2,3-quinone [mitochondria] + GSH [mitochondria]. (No2), encoded by GSTO2.
- 2.8935e-08 prot_P09211 [extracellular] + pmet_HMR_2069 [mitochondria] → estrone-2,3-quinone [mitochondria] + GSH [mitochondria]. (No3), encoded by GSTP1.
- 2.8935e-08 prot_Q99735 [extracellular] + pmet_HMR_2069 [mitochondria] → estrone-2,3-quinone [mitochondria] + GSH [mitochondria]. (No4), encoded by MGST2.
- 2.8935e-08 prot_O43708 [extracellular] + pmet_HMR_2069 [mitochondria] → estrone-2,3-quinone [mitochondria] + GSH [mitochondria]. (No5), encoded by GSTZ1.
- 2.8935e-08 prot_P09488 [extracellular] + pmet_HMR_2069 [mitochondria] → estrone-2,3-quinone [mitochondria] + GSH [mitochondria]. (No6), encoded by GSTM1.
- 2.8935e-08 prot_O14880 [extracellular] + pmet_HMR_2069 [mitochondria] → estrone-2,3-quinone [mitochondria] + GSH [mitochondria]. (No7), encoded by MGST3.
- 2.8935e-08 prot_P78417 [extracellular] + pmet_HMR_2069 [mitochondria] → estrone-2,3-quinone [mitochondria] + GSH [mitochondria]. (No8), encoded by GSTO1.
- 2.8935e-08 prot_Q03013 [extracellular] + pmet_HMR_2069 [mitochondria] → estrone-2,3-quinone [mitochondria] + GSH [mitochondria]. (No9), encoded by GSTM4.
- 2.8935e-08 prot_O15217 [extracellular] + pmet_HMR_2069 [mitochondria] → estrone-2,3-quinone [mitochondria] + GSH [mitochondria]. (No10), encoded by GSTA4.
- 2.8935e-08 prot_Q9Y2Q3 [extracellular] + pmet_HMR_2069 [mitochondria] → estrone-2,3-quinone [mitochondria] + GSH [mitochondria]. (No11), encoded by GSTK1.
- 2.8935e-08 prot_P28161 [extracellular] + pmet_HMR_2069 [mitochondria] → estrone-2,3-quinone [mitochondria] + GSH [mitochondria]. (No12), encoded by GSTM2.
- 2-hydroxyestrone-1-S-glutathione → pmet_HMR_2070 in the endoplasmic reticulum. (arm), encoded by MGST1 or GSTO2 or GSTP1 or MGST2 or GSTZ1 or GSTM1 or MGST3 or GSTO1 or GSTM4 or GSTA4 or GSTK1 or GSTM2.
- 2.8935e-08 prot_P10620 [extracellular] + pmet_HMR_2070 [endoplasmic reticulum] → estrone-2,3-quinone [endoplasmic reticulum] + GSH [endoplasmic reticulum]. (No1), encoded by MGST1.
- estrone-2,3-quinone + GSH → pmet_HMR_2070_REV in the endoplasmic reticulum. (reversible) (arm), encoded by MGST1 or GSTO2 or GSTP1 or MGST2 or GSTZ1 or GSTM1 or MGST3 or GSTO1 or GSTM4 or GSTA4 or GSTK1 or GSTM2.
- 2.0276e-07 prot_P10620 [extracellular] + pmet_HMR_2070_REV [endoplasmic reticulum] → 2-hydroxyestrone-1-S-glutathione [endoplasmic reticulum]. (reversible) (No1), encoded by MGST1.
- 2.0276e-07 prot_Q9H4Y5 [extracellular] + pmet_HMR_2070_REV [endoplasmic reticulum] → 2-hydroxyestrone-1-S-glutathione [endoplasmic reticulum]. (reversible) (No2), encoded by GSTO2.
- 2.0276e-07 prot_P09211 [extracellular] + pmet_HMR_2070_REV [endoplasmic reticulum] → 2-hydroxyestrone-1-S-glutathione [endoplasmic reticulum]. (reversible) (No3), encoded by GSTP1.
- 2.0276e-07 prot_Q99735 [extracellular] + pmet_HMR_2070_REV [endoplasmic reticulum] → 2-hydroxyestrone-1-S-glutathione [endoplasmic reticulum]. (reversible) (No4), encoded by MGST2.
- 2.0276e-07 prot_O43708 [extracellular] + pmet_HMR_2070_REV [endoplasmic reticulum] → 2-hydroxyestrone-1-S-glutathione [endoplasmic reticulum]. (reversible) (No5), encoded by GSTZ1.
- 2.0276e-07 prot_P09488 [extracellular] + pmet_HMR_2070_REV [endoplasmic reticulum] → 2-hydroxyestrone-1-S-glutathione [endoplasmic reticulum]. (reversible) (No6), encoded by GSTM1.
- 2.0276e-07 prot_O14880 [extracellular] + pmet_HMR_2070_REV [endoplasmic reticulum] → 2-hydroxyestrone-1-S-glutathione [endoplasmic reticulum]. (reversible) (No7), encoded by MGST3.
- 2.0276e-07 prot_P78417 [extracellular] + pmet_HMR_2070_REV [endoplasmic reticulum] → 2-hydroxyestrone-1-S-glutathione [endoplasmic reticulum]. (reversible) (No8), encoded by GSTO1.
- 2.0276e-07 prot_Q03013 [extracellular] + pmet_HMR_2070_REV [endoplasmic reticulum] → 2-hydroxyestrone-1-S-glutathione [endoplasmic reticulum]. (reversible) (No9), encoded by GSTM4.
- 2.0276e-07 prot_O15217 [extracellular] + pmet_HMR_2070_REV [endoplasmic reticulum] → 2-hydroxyestrone-1-S-glutathione [endoplasmic reticulum]. (reversible) (No10), encoded by GSTA4.
- 2.0276e-07 prot_Q9Y2Q3 [extracellular] + pmet_HMR_2070_REV [endoplasmic reticulum] → 2-hydroxyestrone-1-S-glutathione [endoplasmic reticulum]. (reversible) (No11), encoded by GSTK1.
- 2.0276e-07 prot_P28161 [extracellular] + pmet_HMR_2070_REV [endoplasmic reticulum] → 2-hydroxyestrone-1-S-glutathione [endoplasmic reticulum]. (reversible) (No12), encoded by GSTM2.
- estrone-2,3-quinone + GSH → pmet_HMR_2074_REV in the endoplasmic reticulum. (reversible) (arm), encoded by MGST1 or GSTO2 or GSTP1 or MGST2 or GSTZ1 or GSTM1 or MGST3 or GSTO1 or GSTM4 or GSTA4 or GSTK1 or GSTM2.
- 2.0276e-07 prot_P10620 [extracellular] + pmet_HMR_2074_REV [endoplasmic reticulum] → 2-hydroxyestrone-4-S-glutathione [endoplasmic reticulum]. (reversible) (No1), encoded by MGST1.
- 2-hydroxyestrone-4-S-glutathione → pmet_HMR_2074 in the endoplasmic reticulum. (arm), encoded by MGST1 or GSTO2 or GSTP1 or MGST2 or GSTZ1 or GSTM1 or MGST3 or GSTO1 or GSTM4 or GSTA4 or GSTK1 or GSTM2.
- 2.8935e-08 prot_P10620 [extracellular] + pmet_HMR_2074 [endoplasmic reticulum] → estrone-2,3-quinone [endoplasmic reticulum] + GSH [endoplasmic reticulum]. (No1), encoded by MGST1.
- 17beta-estradiol-3,4-quinone + GSH → pmet_HMR_2097 in the endoplasmic reticulum. (arm), encoded by MGST1 or GSTO2 or GSTP1 or MGST2 or GSTZ1 or GSTM1 or MGST3 or GSTO1 or GSTM4 or GSTA4 or GSTK1 or GSTM2.
- 2.0276e-07 prot_P10620 [extracellular] + pmet_HMR_2097 [endoplasmic reticulum] → 4-hydroxy-17beta-estradiol-2-S-glutathione [endoplasmic reticulum]. (No1), encoded by MGST1.
- 4-hydroxy-17beta-estradiol-2-S-glutathione → pmet_HMR_2097_REV in the endoplasmic reticulum. (reversible) (arm), encoded by MGST1 or GSTO2 or GSTP1 or MGST2 or GSTZ1 or GSTM1 or MGST3 or GSTO1 or GSTM4 or GSTA4 or GSTK1 or GSTM2.
- 2.8935e-08 prot_P10620 [extracellular] + pmet_HMR_2097_REV [endoplasmic reticulum] → 17beta-estradiol-3,4-quinone [endoplasmic reticulum] + GSH [endoplasmic reticulum]. (reversible) (No1), encoded by MGST1.
- 17beta-estradiol-2,3-quinone + GSH → pmet_HMR_2108 in the endoplasmic reticulum. (arm), encoded by MGST1 or GSTO2 or GSTP1 or MGST2 or GSTZ1 or GSTM1 or MGST3 or GSTO1 or GSTM4 or GSTA4 or GSTK1 or GSTM2.
- 2.0276e-07 prot_P10620 [extracellular] + pmet_HMR_2108 [endoplasmic reticulum] → 2-hydroxy-17beta-estradiol-4-S-glutathione [endoplasmic reticulum]. (No1), encoded by MGST1.
- 2-hydroxy-17beta-estradiol-4-S-glutathione → pmet_HMR_2108_REV in the endoplasmic reticulum. (reversible) (arm), encoded by MGST1 or GSTO2 or GSTP1 or MGST2 or GSTZ1 or GSTM1 or MGST3 or GSTO1 or GSTM4 or GSTA4 or GSTK1 or GSTM2.
- 2.8935e-08 prot_P10620 [extracellular] + pmet_HMR_2108_REV [endoplasmic reticulum] → 17beta-estradiol-2,3-quinone [endoplasmic reticulum] + GSH [endoplasmic reticulum]. (reversible) (No1), encoded by MGST1.
- 17beta-estradiol-2,3-quinone + GSH → pmet_HMR_2112 in the endoplasmic reticulum. (arm), encoded by MGST1 or GSTO2 or GSTP1 or MGST2 or GSTZ1 or GSTM1 or MGST3 or GSTO1 or GSTM4 or GSTA4 or GSTK1 or GSTM2.
- 2.0276e-07 prot_P10620 [extracellular] + pmet_HMR_2112 [endoplasmic reticulum] → 2-hydroxy-17beta-estradiol-1-S-glutathione [endoplasmic reticulum]. (No1), encoded by MGST1.
- 2-hydroxy-17beta-estradiol-1-S-glutathione → pmet_HMR_2112_REV in the endoplasmic reticulum. (reversible) (arm), encoded by MGST1 or GSTO2 or GSTP1 or MGST2 or GSTZ1 or GSTM1 or MGST3 or GSTO1 or GSTM4 or GSTA4 or GSTK1 or GSTM2.
- 2.8935e-08 prot_P10620 [extracellular] + pmet_HMR_2112_REV [endoplasmic reticulum] → 17beta-estradiol-2,3-quinone [endoplasmic reticulum] + GSH [endoplasmic reticulum]. (reversible) (No1), encoded by MGST1.
- estrone-3,4-quinone + GSH → pmet_HMR_2085_REV in the endoplasmic reticulum. (reversible) (arm), encoded by MGST1 or GSTO2 or GSTP1 or MGST2 or GSTZ1 or GSTM1 or MGST3 or GSTO1 or GSTM4 or GSTA4 or GSTK1 or GSTM2.
- 2.0276e-07 prot_P10620 [extracellular] + pmet_HMR_2085_REV [endoplasmic reticulum] → 4-hydroxyestrone-2-S-glutathione [endoplasmic reticulum]. (reversible) (No1), encoded by MGST1.
- 4-hydroxyestrone-2-S-glutathione → pmet_HMR_2085 in the endoplasmic reticulum. (arm), encoded by MGST1 or GSTO2 or GSTP1 or MGST2 or GSTZ1 or GSTM1 or MGST3 or GSTO1 or GSTM4 or GSTA4 or GSTK1 or GSTM2.
- 2.8935e-08 prot_P10620 [extracellular] + pmet_HMR_2085 [endoplasmic reticulum] → estrone-3,4-quinone [endoplasmic reticulum] + GSH [endoplasmic reticulum]. (No1), encoded by MGST1.
- 2.8935e-08 prot_Q9H4Y5 [extracellular] + pmet_HMR_2085 [endoplasmic reticulum] → estrone-3,4-quinone [endoplasmic reticulum] + GSH [endoplasmic reticulum]. (No2), encoded by GSTO2.
- 2.8935e-08 prot_P09211 [extracellular] + pmet_HMR_2085 [endoplasmic reticulum] → estrone-3,4-quinone [endoplasmic reticulum] + GSH [endoplasmic reticulum]. (No3), encoded by GSTP1.
- 2.8935e-08 prot_Q99735 [extracellular] + pmet_HMR_2085 [endoplasmic reticulum] → estrone-3,4-quinone [endoplasmic reticulum] + GSH [endoplasmic reticulum]. (No4), encoded by MGST2.
- 2.8935e-08 prot_O43708 [extracellular] + pmet_HMR_2085 [endoplasmic reticulum] → estrone-3,4-quinone [endoplasmic reticulum] + GSH [endoplasmic reticulum]. (No5), encoded by GSTZ1.
- 2.8935e-08 prot_P09488 [extracellular] + pmet_HMR_2085 [endoplasmic reticulum] → estrone-3,4-quinone [endoplasmic reticulum] + GSH [endoplasmic reticulum]. (No6), encoded by GSTM1.
- 2.8935e-08 prot_O14880 [extracellular] + pmet_HMR_2085 [endoplasmic reticulum] → estrone-3,4-quinone [endoplasmic reticulum] + GSH [endoplasmic reticulum]. (No7), encoded by MGST3.
- 2.8935e-08 prot_P78417 [extracellular] + pmet_HMR_2085 [endoplasmic reticulum] → estrone-3,4-quinone [endoplasmic reticulum] + GSH [endoplasmic reticulum]. (No8), encoded by GSTO1.
- 2.8935e-08 prot_Q03013 [extracellular] + pmet_HMR_2085 [endoplasmic reticulum] → estrone-3,4-quinone [endoplasmic reticulum] + GSH [endoplasmic reticulum]. (No9), encoded by GSTM4.
- 2.8935e-08 prot_O15217 [extracellular] + pmet_HMR_2085 [endoplasmic reticulum] → estrone-3,4-quinone [endoplasmic reticulum] + GSH [endoplasmic reticulum]. (No10), encoded by GSTA4.
- 2.8935e-08 prot_Q9Y2Q3 [extracellular] + pmet_HMR_2085 [endoplasmic reticulum] → estrone-3,4-quinone [endoplasmic reticulum] + GSH [endoplasmic reticulum]. (No11), encoded by GSTK1.
- 2.8935e-08 prot_P28161 [extracellular] + pmet_HMR_2085 [endoplasmic reticulum] → estrone-3,4-quinone [endoplasmic reticulum] + GSH [endoplasmic reticulum]. (No12), encoded by GSTM2.
- 2.0276e-07 prot_Q9H4Y5 [extracellular] + pmet_HMR_2085_REV [endoplasmic reticulum] → 4-hydroxyestrone-2-S-glutathione [endoplasmic reticulum]. (reversible) (No2), encoded by GSTO2.
- 2.0276e-07 prot_P09211 [extracellular] + pmet_HMR_2085_REV [endoplasmic reticulum] → 4-hydroxyestrone-2-S-glutathione [endoplasmic reticulum]. (reversible) (No3), encoded by GSTP1.
- 2.0276e-07 prot_Q99735 [extracellular] + pmet_HMR_2085_REV [endoplasmic reticulum] → 4-hydroxyestrone-2-S-glutathione [endoplasmic reticulum]. (reversible) (No4), encoded by MGST2.
- 2.0276e-07 prot_O43708 [extracellular] + pmet_HMR_2085_REV [endoplasmic reticulum] → 4-hydroxyestrone-2-S-glutathione [endoplasmic reticulum]. (reversible) (No5), encoded by GSTZ1.
- 2.0276e-07 prot_P09488 [extracellular] + pmet_HMR_2085_REV [endoplasmic reticulum] → 4-hydroxyestrone-2-S-glutathione [endoplasmic reticulum]. (reversible) (No6), encoded by GSTM1.
- 2.0276e-07 prot_O14880 [extracellular] + pmet_HMR_2085_REV [endoplasmic reticulum] → 4-hydroxyestrone-2-S-glutathione [endoplasmic reticulum]. (reversible) (No7), encoded by MGST3.
- 2.0276e-07 prot_P78417 [extracellular] + pmet_HMR_2085_REV [endoplasmic reticulum] → 4-hydroxyestrone-2-S-glutathione [endoplasmic reticulum]. (reversible) (No8), encoded by GSTO1.
- 2.0276e-07 prot_Q03013 [extracellular] + pmet_HMR_2085_REV [endoplasmic reticulum] → 4-hydroxyestrone-2-S-glutathione [endoplasmic reticulum]. (reversible) (No9), encoded by GSTM4.
- 2.0276e-07 prot_O15217 [extracellular] + pmet_HMR_2085_REV [endoplasmic reticulum] → 4-hydroxyestrone-2-S-glutathione [endoplasmic reticulum]. (reversible) (No10), encoded by GSTA4.
- 2.0276e-07 prot_Q9Y2Q3 [extracellular] + pmet_HMR_2085_REV [endoplasmic reticulum] → 4-hydroxyestrone-2-S-glutathione [endoplasmic reticulum]. (reversible) (No11), encoded by GSTK1.
- 2.0276e-07 prot_P28161 [extracellular] + pmet_HMR_2085_REV [endoplasmic reticulum] → 4-hydroxyestrone-2-S-glutathione [endoplasmic reticulum]. (reversible) (No12), encoded by GSTM2.
- 2.8935e-08 prot_Q9H4Y5 [extracellular] + pmet_HMR_2112_REV [endoplasmic reticulum] → 17beta-estradiol-2,3-quinone [endoplasmic reticulum] + GSH [endoplasmic reticulum]. (reversible) (No2), encoded by GSTO2.
- 2.8935e-08 prot_P09211 [extracellular] + pmet_HMR_2112_REV [endoplasmic reticulum] → 17beta-estradiol-2,3-quinone [endoplasmic reticulum] + GSH [endoplasmic reticulum]. (reversible) (No3), encoded by GSTP1.
- 2.8935e-08 prot_Q99735 [extracellular] + pmet_HMR_2112_REV [endoplasmic reticulum] → 17beta-estradiol-2,3-quinone [endoplasmic reticulum] + GSH [endoplasmic reticulum]. (reversible) (No4), encoded by MGST2.
- 2.8935e-08 prot_O43708 [extracellular] + pmet_HMR_2112_REV [endoplasmic reticulum] → 17beta-estradiol-2,3-quinone [endoplasmic reticulum] + GSH [endoplasmic reticulum]. (reversible) (No5), encoded by GSTZ1.
- 2.8935e-08 prot_P09488 [extracellular] + pmet_HMR_2112_REV [endoplasmic reticulum] → 17beta-estradiol-2,3-quinone [endoplasmic reticulum] + GSH [endoplasmic reticulum]. (reversible) (No6), encoded by GSTM1.
- 2.8935e-08 prot_O14880 [extracellular] + pmet_HMR_2112_REV [endoplasmic reticulum] → 17beta-estradiol-2,3-quinone [endoplasmic reticulum] + GSH [endoplasmic reticulum]. (reversible) (No7), encoded by MGST3.
- 2.8935e-08 prot_P78417 [extracellular] + pmet_HMR_2112_REV [endoplasmic reticulum] → 17beta-estradiol-2,3-quinone [endoplasmic reticulum] + GSH [endoplasmic reticulum]. (reversible) (No8), encoded by GSTO1.
- 2.8935e-08 prot_Q03013 [extracellular] + pmet_HMR_2112_REV [endoplasmic reticulum] → 17beta-estradiol-2,3-quinone [endoplasmic reticulum] + GSH [endoplasmic reticulum]. (reversible) (No9), encoded by GSTM4.
- 2.8935e-08 prot_O15217 [extracellular] + pmet_HMR_2112_REV [endoplasmic reticulum] → 17beta-estradiol-2,3-quinone [endoplasmic reticulum] + GSH [endoplasmic reticulum]. (reversible) (No10), encoded by GSTA4.
- 2.8935e-08 prot_Q9Y2Q3 [extracellular] + pmet_HMR_2112_REV [endoplasmic reticulum] → 17beta-estradiol-2,3-quinone [endoplasmic reticulum] + GSH [endoplasmic reticulum]. (reversible) (No11), encoded by GSTK1.
- 2.8935e-08 prot_P28161 [extracellular] + pmet_HMR_2112_REV [endoplasmic reticulum] → 17beta-estradiol-2,3-quinone [endoplasmic reticulum] + GSH [endoplasmic reticulum]. (reversible) (No12), encoded by GSTM2.
- 2.0276e-07 prot_Q9H4Y5 [extracellular] + pmet_HMR_2112 [endoplasmic reticulum] → 2-hydroxy-17beta-estradiol-1-S-glutathione [endoplasmic reticulum]. (No2), encoded by GSTO2.
- 2.0276e-07 prot_P09211 [extracellular] + pmet_HMR_2112 [endoplasmic reticulum] → 2-hydroxy-17beta-estradiol-1-S-glutathione [endoplasmic reticulum]. (No3), encoded by GSTP1.
- 2.0276e-07 prot_Q99735 [extracellular] + pmet_HMR_2112 [endoplasmic reticulum] → 2-hydroxy-17beta-estradiol-1-S-glutathione [endoplasmic reticulum]. (No4), encoded by MGST2.
- 2.0276e-07 prot_O43708 [extracellular] + pmet_HMR_2112 [endoplasmic reticulum] → 2-hydroxy-17beta-estradiol-1-S-glutathione [endoplasmic reticulum]. (No5), encoded by GSTZ1.
- 2.0276e-07 prot_P09488 [extracellular] + pmet_HMR_2112 [endoplasmic reticulum] → 2-hydroxy-17beta-estradiol-1-S-glutathione [endoplasmic reticulum]. (No6), encoded by GSTM1.
- 2.0276e-07 prot_O14880 [extracellular] + pmet_HMR_2112 [endoplasmic reticulum] → 2-hydroxy-17beta-estradiol-1-S-glutathione [endoplasmic reticulum]. (No7), encoded by MGST3.
- 2.0276e-07 prot_P78417 [extracellular] + pmet_HMR_2112 [endoplasmic reticulum] → 2-hydroxy-17beta-estradiol-1-S-glutathione [endoplasmic reticulum]. (No8), encoded by GSTO1.
- 2.0276e-07 prot_Q03013 [extracellular] + pmet_HMR_2112 [endoplasmic reticulum] → 2-hydroxy-17beta-estradiol-1-S-glutathione [endoplasmic reticulum]. (No9), encoded by GSTM4.
- 2.0276e-07 prot_O15217 [extracellular] + pmet_HMR_2112 [endoplasmic reticulum] → 2-hydroxy-17beta-estradiol-1-S-glutathione [endoplasmic reticulum]. (No10), encoded by GSTA4.
- 2.0276e-07 prot_Q9Y2Q3 [extracellular] + pmet_HMR_2112 [endoplasmic reticulum] → 2-hydroxy-17beta-estradiol-1-S-glutathione [endoplasmic reticulum]. (No11), encoded by GSTK1.
- 2.0276e-07 prot_P28161 [extracellular] + pmet_HMR_2112 [endoplasmic reticulum] → 2-hydroxy-17beta-estradiol-1-S-glutathione [endoplasmic reticulum]. (No12), encoded by GSTM2.
- 2.8935e-08 prot_Q9H4Y5 [extracellular] + pmet_HMR_2108_REV [endoplasmic reticulum] → 17beta-estradiol-2,3-quinone [endoplasmic reticulum] + GSH [endoplasmic reticulum]. (reversible) (No2), encoded by GSTO2.
- 2.8935e-08 prot_P09211 [extracellular] + pmet_HMR_2108_REV [endoplasmic reticulum] → 17beta-estradiol-2,3-quinone [endoplasmic reticulum] + GSH [endoplasmic reticulum]. (reversible) (No3), encoded by GSTP1.
- 2.8935e-08 prot_Q99735 [extracellular] + pmet_HMR_2108_REV [endoplasmic reticulum] → 17beta-estradiol-2,3-quinone [endoplasmic reticulum] + GSH [endoplasmic reticulum]. (reversible) (No4), encoded by MGST2.
- 2.8935e-08 prot_O43708 [extracellular] + pmet_HMR_2108_REV [endoplasmic reticulum] → 17beta-estradiol-2,3-quinone [endoplasmic reticulum] + GSH [endoplasmic reticulum]. (reversible) (No5), encoded by GSTZ1.
- 2.8935e-08 prot_P09488 [extracellular] + pmet_HMR_2108_REV [endoplasmic reticulum] → 17beta-estradiol-2,3-quinone [endoplasmic reticulum] + GSH [endoplasmic reticulum]. (reversible) (No6), encoded by GSTM1.
- 2.8935e-08 prot_O14880 [extracellular] + pmet_HMR_2108_REV [endoplasmic reticulum] → 17beta-estradiol-2,3-quinone [endoplasmic reticulum] + GSH [endoplasmic reticulum]. (reversible) (No7), encoded by MGST3.
- 2.8935e-08 prot_P78417 [extracellular] + pmet_HMR_2108_REV [endoplasmic reticulum] → 17beta-estradiol-2,3-quinone [endoplasmic reticulum] + GSH [endoplasmic reticulum]. (reversible) (No8), encoded by GSTO1.
- 2.8935e-08 prot_Q03013 [extracellular] + pmet_HMR_2108_REV [endoplasmic reticulum] → 17beta-estradiol-2,3-quinone [endoplasmic reticulum] + GSH [endoplasmic reticulum]. (reversible) (No9), encoded by GSTM4.
- 2.8935e-08 prot_O15217 [extracellular] + pmet_HMR_2108_REV [endoplasmic reticulum] → 17beta-estradiol-2,3-quinone [endoplasmic reticulum] + GSH [endoplasmic reticulum]. (reversible) (No10), encoded by GSTA4.
- 2.8935e-08 prot_Q9Y2Q3 [extracellular] + pmet_HMR_2108_REV [endoplasmic reticulum] → 17beta-estradiol-2,3-quinone [endoplasmic reticulum] + GSH [endoplasmic reticulum]. (reversible) (No11), encoded by GSTK1.
- 2.8935e-08 prot_P28161 [extracellular] + pmet_HMR_2108_REV [endoplasmic reticulum] → 17beta-estradiol-2,3-quinone [endoplasmic reticulum] + GSH [endoplasmic reticulum]. (reversible) (No12), encoded by GSTM2.
- 2.0276e-07 prot_Q9H4Y5 [extracellular] + pmet_HMR_2108 [endoplasmic reticulum] → 2-hydroxy-17beta-estradiol-4-S-glutathione [endoplasmic reticulum]. (No2), encoded by GSTO2.
- 2.0276e-07 prot_P09211 [extracellular] + pmet_HMR_2108 [endoplasmic reticulum] → 2-hydroxy-17beta-estradiol-4-S-glutathione [endoplasmic reticulum]. (No3), encoded by GSTP1.
- 2.0276e-07 prot_Q99735 [extracellular] + pmet_HMR_2108 [endoplasmic reticulum] → 2-hydroxy-17beta-estradiol-4-S-glutathione [endoplasmic reticulum]. (No4), encoded by MGST2.
- 2.0276e-07 prot_O43708 [extracellular] + pmet_HMR_2108 [endoplasmic reticulum] → 2-hydroxy-17beta-estradiol-4-S-glutathione [endoplasmic reticulum]. (No5), encoded by GSTZ1.
- 2.0276e-07 prot_P09488 [extracellular] + pmet_HMR_2108 [endoplasmic reticulum] → 2-hydroxy-17beta-estradiol-4-S-glutathione [endoplasmic reticulum]. (No6), encoded by GSTM1.
- 2.0276e-07 prot_O14880 [extracellular] + pmet_HMR_2108 [endoplasmic reticulum] → 2-hydroxy-17beta-estradiol-4-S-glutathione [endoplasmic reticulum]. (No7), encoded by MGST3.
- 2.0276e-07 prot_P78417 [extracellular] + pmet_HMR_2108 [endoplasmic reticulum] → 2-hydroxy-17beta-estradiol-4-S-glutathione [endoplasmic reticulum]. (No8), encoded by GSTO1.
- 2.0276e-07 prot_Q03013 [extracellular] + pmet_HMR_2108 [endoplasmic reticulum] → 2-hydroxy-17beta-estradiol-4-S-glutathione [endoplasmic reticulum]. (No9), encoded by GSTM4.
- 2.0276e-07 prot_O15217 [extracellular] + pmet_HMR_2108 [endoplasmic reticulum] → 2-hydroxy-17beta-estradiol-4-S-glutathione [endoplasmic reticulum]. (No10), encoded by GSTA4.
- 2.0276e-07 prot_Q9Y2Q3 [extracellular] + pmet_HMR_2108 [endoplasmic reticulum] → 2-hydroxy-17beta-estradiol-4-S-glutathione [endoplasmic reticulum]. (No11), encoded by GSTK1.
- 2.0276e-07 prot_P28161 [extracellular] + pmet_HMR_2108 [endoplasmic reticulum] → 2-hydroxy-17beta-estradiol-4-S-glutathione [endoplasmic reticulum]. (No12), encoded by GSTM2.
- 2.8935e-08 prot_Q9H4Y5 [extracellular] + pmet_HMR_2097_REV [endoplasmic reticulum] → 17beta-estradiol-3,4-quinone [endoplasmic reticulum] + GSH [endoplasmic reticulum]. (reversible) (No2), encoded by GSTO2.
- 2.8935e-08 prot_P09211 [extracellular] + pmet_HMR_2097_REV [endoplasmic reticulum] → 17beta-estradiol-3,4-quinone [endoplasmic reticulum] + GSH [endoplasmic reticulum]. (reversible) (No3), encoded by GSTP1.
- 2.8935e-08 prot_Q99735 [extracellular] + pmet_HMR_2097_REV [endoplasmic reticulum] → 17beta-estradiol-3,4-quinone [endoplasmic reticulum] + GSH [endoplasmic reticulum]. (reversible) (No4), encoded by MGST2.
- 2.8935e-08 prot_O43708 [extracellular] + pmet_HMR_2097_REV [endoplasmic reticulum] → 17beta-estradiol-3,4-quinone [endoplasmic reticulum] + GSH [endoplasmic reticulum]. (reversible) (No5), encoded by GSTZ1.
- 2.8935e-08 prot_P09488 [extracellular] + pmet_HMR_2097_REV [endoplasmic reticulum] → 17beta-estradiol-3,4-quinone [endoplasmic reticulum] + GSH [endoplasmic reticulum]. (reversible) (No6), encoded by GSTM1.
- 2.8935e-08 prot_O14880 [extracellular] + pmet_HMR_2097_REV [endoplasmic reticulum] → 17beta-estradiol-3,4-quinone [endoplasmic reticulum] + GSH [endoplasmic reticulum]. (reversible) (No7), encoded by MGST3.
- 2.8935e-08 prot_P78417 [extracellular] + pmet_HMR_2097_REV [endoplasmic reticulum] → 17beta-estradiol-3,4-quinone [endoplasmic reticulum] + GSH [endoplasmic reticulum]. (reversible) (No8), encoded by GSTO1.
- 2.8935e-08 prot_Q03013 [extracellular] + pmet_HMR_2097_REV [endoplasmic reticulum] → 17beta-estradiol-3,4-quinone [endoplasmic reticulum] + GSH [endoplasmic reticulum]. (reversible) (No9), encoded by GSTM4.
- 2.8935e-08 prot_O15217 [extracellular] + pmet_HMR_2097_REV [endoplasmic reticulum] → 17beta-estradiol-3,4-quinone [endoplasmic reticulum] + GSH [endoplasmic reticulum]. (reversible) (No10), encoded by GSTA4.
- 2.8935e-08 prot_Q9Y2Q3 [extracellular] + pmet_HMR_2097_REV [endoplasmic reticulum] → 17beta-estradiol-3,4-quinone [endoplasmic reticulum] + GSH [endoplasmic reticulum]. (reversible) (No11), encoded by GSTK1.
- 2.8935e-08 prot_P28161 [extracellular] + pmet_HMR_2097_REV [endoplasmic reticulum] → 17beta-estradiol-3,4-quinone [endoplasmic reticulum] + GSH [endoplasmic reticulum]. (reversible) (No12), encoded by GSTM2.
- 2.0276e-07 prot_Q9H4Y5 [extracellular] + pmet_HMR_2097 [endoplasmic reticulum] → 4-hydroxy-17beta-estradiol-2-S-glutathione [endoplasmic reticulum]. (No2), encoded by GSTO2.
- 2.0276e-07 prot_P09211 [extracellular] + pmet_HMR_2097 [endoplasmic reticulum] → 4-hydroxy-17beta-estradiol-2-S-glutathione [endoplasmic reticulum]. (No3), encoded by GSTP1.
- 2.0276e-07 prot_Q99735 [extracellular] + pmet_HMR_2097 [endoplasmic reticulum] → 4-hydroxy-17beta-estradiol-2-S-glutathione [endoplasmic reticulum]. (No4), encoded by MGST2.
- 2.0276e-07 prot_O43708 [extracellular] + pmet_HMR_2097 [endoplasmic reticulum] → 4-hydroxy-17beta-estradiol-2-S-glutathione [endoplasmic reticulum]. (No5), encoded by GSTZ1.
- 2.0276e-07 prot_P09488 [extracellular] + pmet_HMR_2097 [endoplasmic reticulum] → 4-hydroxy-17beta-estradiol-2-S-glutathione [endoplasmic reticulum]. (No6), encoded by GSTM1.
- 2.0276e-07 prot_O14880 [extracellular] + pmet_HMR_2097 [endoplasmic reticulum] → 4-hydroxy-17beta-estradiol-2-S-glutathione [endoplasmic reticulum]. (No7), encoded by MGST3.
- 2.0276e-07 prot_P78417 [extracellular] + pmet_HMR_2097 [endoplasmic reticulum] → 4-hydroxy-17beta-estradiol-2-S-glutathione [endoplasmic reticulum]. (No8), encoded by GSTO1.
- 2.0276e-07 prot_Q03013 [extracellular] + pmet_HMR_2097 [endoplasmic reticulum] → 4-hydroxy-17beta-estradiol-2-S-glutathione [endoplasmic reticulum]. (No9), encoded by GSTM4.
- 2.0276e-07 prot_O15217 [extracellular] + pmet_HMR_2097 [endoplasmic reticulum] → 4-hydroxy-17beta-estradiol-2-S-glutathione [endoplasmic reticulum]. (No10), encoded by GSTA4.
- 2.0276e-07 prot_Q9Y2Q3 [extracellular] + pmet_HMR_2097 [endoplasmic reticulum] → 4-hydroxy-17beta-estradiol-2-S-glutathione [endoplasmic reticulum]. (No11), encoded by GSTK1.
- 2.0276e-07 prot_P28161 [extracellular] + pmet_HMR_2097 [endoplasmic reticulum] → 4-hydroxy-17beta-estradiol-2-S-glutathione [endoplasmic reticulum]. (No12), encoded by GSTM2.
- 2.8935e-08 prot_Q9H4Y5 [extracellular] + pmet_HMR_2074 [endoplasmic reticulum] → estrone-2,3-quinone [endoplasmic reticulum] + GSH [endoplasmic reticulum]. (No2), encoded by GSTO2.
- 2.8935e-08 prot_P09211 [extracellular] + pmet_HMR_2074 [endoplasmic reticulum] → estrone-2,3-quinone [endoplasmic reticulum] + GSH [endoplasmic reticulum]. (No3), encoded by GSTP1.
- 2.8935e-08 prot_Q99735 [extracellular] + pmet_HMR_2074 [endoplasmic reticulum] → estrone-2,3-quinone [endoplasmic reticulum] + GSH [endoplasmic reticulum]. (No4), encoded by MGST2.
- 2.8935e-08 prot_O43708 [extracellular] + pmet_HMR_2074 [endoplasmic reticulum] → estrone-2,3-quinone [endoplasmic reticulum] + GSH [endoplasmic reticulum]. (No5), encoded by GSTZ1.
- 2.8935e-08 prot_P09488 [extracellular] + pmet_HMR_2074 [endoplasmic reticulum] → estrone-2,3-quinone [endoplasmic reticulum] + GSH [endoplasmic reticulum]. (No6), encoded by GSTM1.
- 2.8935e-08 prot_O14880 [extracellular] + pmet_HMR_2074 [endoplasmic reticulum] → estrone-2,3-quinone [endoplasmic reticulum] + GSH [endoplasmic reticulum]. (No7), encoded by MGST3.
- 2.8935e-08 prot_P78417 [extracellular] + pmet_HMR_2074 [endoplasmic reticulum] → estrone-2,3-quinone [endoplasmic reticulum] + GSH [endoplasmic reticulum]. (No8), encoded by GSTO1.
- 2.8935e-08 prot_Q03013 [extracellular] + pmet_HMR_2074 [endoplasmic reticulum] → estrone-2,3-quinone [endoplasmic reticulum] + GSH [endoplasmic reticulum]. (No9), encoded by GSTM4.
- 2.8935e-08 prot_O15217 [extracellular] + pmet_HMR_2074 [endoplasmic reticulum] → estrone-2,3-quinone [endoplasmic reticulum] + GSH [endoplasmic reticulum]. (No10), encoded by GSTA4.
- 2.8935e-08 prot_Q9Y2Q3 [extracellular] + pmet_HMR_2074 [endoplasmic reticulum] → estrone-2,3-quinone [endoplasmic reticulum] + GSH [endoplasmic reticulum]. (No11), encoded by GSTK1.
- 2.8935e-08 prot_P28161 [extracellular] + pmet_HMR_2074 [endoplasmic reticulum] → estrone-2,3-quinone [endoplasmic reticulum] + GSH [endoplasmic reticulum]. (No12), encoded by GSTM2.

Subsystem: Estrogen metabolism